Starch and sucrose metabolism in Klebsiella pneumoniae subsp pneumoniae KPNIH2
Subsystem of AGORA2 Klebsiella pneumoniae subsp pneumoniae KPNIH2, a genome-scale metabolic model of Klebsiella pneumoniae subsp pneumoniae KPNIH2, version 2.01. It holds 26 reactions and 35 genes.
Reactions are grouped by the subsystem they have in other AGORA2 strains.

1. 1,4-beta-D-Glucan glucohydrolase, EC 3.2.1.21
   cellobiose + H2O -> 2 D-glucose  (cytoplasm)
   Genes: KPNIH2_RS20580 or KPNIH2_RS14050 or KPNIH2_RS12915 or WP_004151964.1 or WP_002912825.1 or KPNIH2_RS0129110
   MetaNetX MNXR6106

2. beta-glucosidase (methyl-alpha-D-glucoside), EC 3.2.1.21
   H2O + alpha-Methyl-D-glucoside <-> D-glucose + methanol  (cytoplasm)
   Genes: KPNIH2_RS14050 or KPNIH2_RS20580 or WP_004151964.1 or KPNIH2_RS12915 or WP_002912825.1
   MetaNetX MNXR94312

3. beta-glucosidase, EC 3.2.1.21
   H2O + beta-Methylglucoside <-> D-glucose + methanol  (cytoplasm)
   Genes: KPNIH2_RS20580 or KPNIH2_RS14050 or KPNIH2_RS12915 or WP_004151964.1 or WP_002912825.1
   MetaNetX MNXR94313

4. Sucrose:sucrose 1F-beta-D-fructosyltransferase
   2 Sucrose <-> 1F-beta-D-Fructosylsucrose + D-glucose  (cytoplasm)
   Genes: KPNIH2_RS21475 or WP_002898217.1

5. beta-glucoside kinase, cellobiose kinase
   ATP + cellobiose -> 6-Phospho-beta-D-glucosyl-(1,4)-D-glucose + ADP + H+  (cytoplasm)
   Genes: WP_004150819.1 or KPNIH2_RS10715
   MetaNetX MNXR26477

6. beta-fructofuranosidase, EC 3.2.1.26
   H2O + Sucrose 6-phosphate -> D-Fructose + D-Glucose 6-phosphate  (cytoplasm)
   MetaNetX MNXR82862

7. alpha,alpha-trehalose-phosphate synthase (UDP-forming), EC 2.4.1.15
   D-Glucose 6-phosphate + UDPglucose -> H+ + alpha,alpha-Trehalose 6-phosphate + UDP  (cytoplasm)
   Genes: KPNIH2_RS18390
   MetaNetX MNXR69996

8. trehalose-6-phosphate hydrolase, EC 3.2.1.93
   H2O + alpha,alpha-Trehalose 6-phosphate -> D-Glucose 6-phosphate + D-glucose  (cytoplasm)
   Genes: KPNIH2_RS12760
   MetaNetX MNXR93690

9. trehalose-phosphatase, EC 3.1.3.12
   H2O + alpha,alpha-Trehalose 6-phosphate -> phosphate + Trehalose  (cytoplasm)
   Genes: KPNIH2_RS18385
   MetaNetX MNXR5121

10. maltose trehalose isomerase, EC 5.4.99.16
   Trehalose <-> Maltose  (cytoplasm)
   Genes: KPNIH2_RS13535
   MetaNetX MNXR3648

11. Amylomaltase (maltotriose), EC 2.4.1.25
   Maltose + maltotriose -> D-glucose + Maltotetraose  (cytoplasm)
   Genes: KPNIH2_RS19465
   MetaNetX MNXR94163

12. Amylomaltase (maltotetraose), EC 2.4.1.25
   Maltose + Maltotetraose -> D-glucose + maltopentaose  (cytoplasm)
   Genes: KPNIH2_RS19465
   MetaNetX MNXR94164

13. Amylomaltase (maltopentaose), EC 2.4.1.25
   Maltose + maltopentaose -> D-glucose + Maltohexaose  (cytoplasm)
   Genes: KPNIH2_RS19465
   MetaNetX MNXR94165

14. Amylomaltase (maltohexaose), EC 2.4.1.25
   Maltose + Maltohexaose -> D-glucose + maltoheptaose  (cytoplasm)
   Genes: KPNIH2_RS19465
   MetaNetX MNXR94166

15. Maltodextrin phosphorylase (maltoheptaose), EC 2.4.1.1
   maltoheptaose + phosphate <-> D-Glucose 1-phosphate + Maltohexaose  (cytoplasm)
   Genes: KPNIH2_RS19460 or WP_004151407.1
   MetaNetX MNXR39736

16. 3 phospho D glyceroyl phosphate alpha D glucose 1 phosphate 6 phosphotransferase
   3-Phospho-D-glyceroyl phosphate + D-Glucose 1-phosphate -> 3-Phospho-D-glycerate + Alpha-D-Glucose 1,6-bisphosphate  (cytoplasm)
   Genes: KPNIH2_RS09735 or KPNIH2_RS09580

17. D Glucose 1 phosphate D glucose 1 phosphate 6 phosphotransferase irreversible
   2 D-Glucose 1-phosphate + H+ -> Alpha-D-Glucose 1,6-bisphosphate + D-glucose  (cytoplasm)
   Genes: WP_002921921.1

18. Maltodextrin phosphorylase (maltopentaose), EC 2.4.1.1
   maltopentaose + phosphate <-> D-Glucose 1-phosphate + Maltotetraose  (cytoplasm)
   Genes: KPNIH2_RS19460 or WP_004151407.1
   MetaNetX MNXR83380

19. Maltodextrin phosphorylase (maltohexaose), EC 2.4.1.1
   Maltohexaose + phosphate <-> D-Glucose 1-phosphate + maltopentaose  (cytoplasm)
   Genes: KPNIH2_RS19460 or WP_004151407.1
   MetaNetX MNXR39735

20. Alpha-Glucosidase, EC 3.2.1.20
   H2O + Maltose -> 2 D-glucose  (cytoplasm)
   Genes: KPNIH2_RS26050 or WP_002895882.1 or WP_002890351.1 or KPNIH2_RS22170
   KEGG R00028; MetaNetX MNXR101350

21. maltose O-acetyltransferase, EC 2.3.1.79
   Acetyl-CoA + Maltose <-> Acetyl-maltose + CoA  (cytoplasm)
   Genes: KPNIH2_RS22650 or WP_002892030.1
   MetaNetX MNXR3392

22. Alpha, Alpha-Trehalase, EC 3.2.1.28
   H2O + Trehalose -> 2 D-glucose  (cytoplasm)
   Genes: KPNIH2_RS18835 or KPNIH2_RS19040
   KEGG R06103; MetaNetX MNXR95163

23. glycogen synthase (ADPGlc), EC 2.4.1.21
   ADP alpha-D-glucoside(2-) -> ADP + Glycogen + H+  (cytoplasm)
   Genes: KPNIH2_RS19415
   MetaNetX MNXR80378

24. glycogen phosphorylase
   Glycogen + phosphate -> D-Glucose 1-phosphate  (cytoplasm)
   Genes: KPNIH2_RS19460 or WP_004151407.1 or WP_002920561.1 or KPNIH2_RS19420
   MetaNetX MNXR93939

25. maltose-6-phosphate hydrolase, EC 3.2.1.122
   H2O + Maltose 6-phosphate -> D-Glucose 6-phosphate + D-glucose  (cytoplasm)
   Genes: KPNIH2_RS17335 or KPNIH2_RS17670 or KPNIH2_RS15410
   MetaNetX MNXR93691

26. UDPglucose Pyrophosphohydrolase, EC 3.6.1.45, 3.6.1.8, 3.6.1.9
   H2O + UDPglucose -> D-Glucose 1-phosphate + 2 H+ + UMP  (cytoplasm)
   Genes: KPNIH2_RS22760
   KEGG R00287; MetaNetX MNXR105070

Genes: KPNIH2_RS19465, KPNIH2_RS20580, KPNIH2_RS14050, KPNIH2_RS12915, WP_004151964.1, WP_002912825.1, KPNIH2_RS0129110, WP_004150819.1, KPNIH2_RS10715, KPNIH2_RS09735, KPNIH2_RS09580, WP_002921921.1, KPNIH2_RS19460, WP_004151407.1, WP_002920561.1, KPNIH2_RS19420, KPNIH2_RS19415, KPNIH2_RS26050, WP_002895882.1, WP_002890351.1, KPNIH2_RS22170, KPNIH2_RS17335, KPNIH2_RS17670, KPNIH2_RS15410, KPNIH2_RS22650, WP_002892030.1, KPNIH2_RS13535, KPNIH2_RS21475, WP_002898217.1, KPNIH2_RS12760, KPNIH2_RS18385, KPNIH2_RS18390, KPNIH2_RS18835, KPNIH2_RS19040, KPNIH2_RS22760